Cardiolipin Biosynthesis CL(14:0/15:0/15:0/19:0) (SMP0199341)

Organism: Homo sapiens
Category: Metabolic

Summary:
Cardiolipin (CL) is an important component of the inner mitochondrial membrane where it constitutes about 20% of the total lipid composition. It is essential for the optimal function of numerous enzymes that are involved in mitochondrial energy metabolism (Wikipedia). Cardiolipin biosynthesis occurs mainly in the mitochondria, but there also exists an alternative synthesis route for CDP-diacylglycerol that takes place in the endoplasmic reticulum. This second route may supplement this pathway. All membrane-localized enzymes are coloured dark green in the image. First, dihydroxyacetone phosphate (or glycerone phosphate) from glycolysis is used by the cytosolic enzyme glycerol-3-phosphate dehydrogenase [NAD(+)] to synthesize sn-glycerol 3-phosphate. Second, the mitochondrial outer membrane enzyme glycerol-3-phosphate acyltransferase esterifies an acyl-group to the sn-1 position of sn-glycerol 3-phosphate to form 1-acyl-sn-glycerol 3-phosphate (lysophosphatidic acid or LPA). Third, the enzyme 1-acyl-sn-glycerol-3-phosphate acyltransferase converts LPA into phosphatidic acid (PA or 1,2-diacyl-sn-glycerol 3-phosphate) by esterifying an acyl-group to the sn-2 position of the glycerol backbone. PA is then transferred to the inner mitochondrial membrane to continue cardiolipin synthesis. Fourth, magnesium-dependent phosphatidate cytidylyltransferase catalyzes the conversion of PA into CDP-diacylglycerol. Fifth, CDP-diacylglycerol--glycerol-3-phosphate 3-phosphatidyltransferase synthesizes phosphatidylglycerophosphate (PGP). Sixth, phosphatidylglycerophosphatase and protein-tyrosine phosphatase dephosphorylates PGP to form phosphatidylglycerol (PG). Last, cardiolipin synthase catalyzes the synthesis of cardiolipin by transferring a phosphatidyl group from a second CDP-diacylglycerol to PG. It requires a divalent metal cation cofactor.

Proteins:
Glycerol-3-phosphate dehydrogenase [NAD(+)], cytoplasmic (GPD1, P21695); 1-Acyl-sn-glycerol-3-phosphate acyltransferase epsilon (AGPAT5, Q9NUQ2); Phosphatidate cytidylyltransferase 2 (CDS2, O95674); CDP-diacylglycerol--glycerol-3-phosphate 3-phosphatidyltransferase, mitochondrial (PGS1, Q32NB8); Phosphatidylglycerophosphatase and protein-tyrosine phosphatase 1 (PTPMT1, Q8WUK0); Cardiolipin synthase (CRLS1, Q9UJA2); Glycerol-3-phosphate acyltransferase

Genes in the diagram:
GPAM

Metabolites:
CDP-DG(14:0/15:0); Coenzyme A; Cytidine monophosphate; Cytidine triphosphate; Dihydroxyacetone phosphate; Glycerol 3-phosphate; Hydrogen Ion; LysoPA(14:0/0:0); NAD; NADH; PA(14:0/15:0); Pentadecanoyl-CoA; PG(16:0/16:0); PGP(14:0/15:0); Phosphate; Pyrophosphate; Tetradecanoyl-CoA ; Water

Reactions among these elements:
1. Dihydroxyacetone phosphate + NADH => Glycerol 3-phosphate + NAD; catalysed by Glycerol-3-phosphate dehydrogenase [NAD(+)], cytoplasmic (GPD1)
2. CDP-DG(14:0/15:0) + Glycerol 3-phosphate => PGP(14:0/15:0) + Cytidine monophosphate; catalysed by CDP-diacylglycerol--glycerol-3-phosphate 3-phosphatidyltransferase, mitochondrial
3. Tetradecanoyl-CoA  + Glycerol 3-phosphate => Coenzyme A + LysoPA(14:0/0:0); catalysed by Glycerol-3-phosphate acyltransferase (GPAM), glycerol-3-phosphate acyltransferase
4. LysoPA(14:0/0:0) + Pentadecanoyl-CoA => Coenzyme A + PA(14:0/15:0); catalysed by 1-Acyl-sn-glycerol-3-phosphate acyltransferase epsilon

References:
PMID 16678169, PMID 21173190, PMID 22409430, PMID 16460752, PMID 24549054, PMID 7772607, PMID 14702039, PMID 17974005